A KEGG organism pathway
Organism: Crossiella sp. CA-258035 (Prokaryotes > Bacteria > Actinomycetota > Crossiella) (part 8 of 10)
Genes are placed on KEGG's reference pathway by orthology. The organism may not use every step.

Further reactions:
- dAMP <=> Deoxyadenosine. dAMP + H2O <=> Deoxyadenosine + Orthophosphate (R02088, EC 3.1.3.5). Catalysed by 5'-nucleotidase: N8J89_00950; 5'-nucleotidase: N8J89_02630; 5'/3'-nucleotidase: N8J89_22905.
- Deoxyadenosine <=> Deoxyinosine. Deoxyadenosine + H2O <=> Deoxyinosine + Ammonia (R02556, EC 3.5.4.4). Catalysed by adenosine deaminase: N8J89_04175, add.
- Deoxyadenosine <=> Adenine. Deoxyadenosine + Orthophosphate <=> Adenine + 2-Deoxy-D-ribose 1-phosphate (R02557, EC 2.4.2.1). Catalysed by purine-nucleoside phosphorylase: N8J89_04275.
- Dimethyl sulfone <=> Methanesulfonic acid. Dimethyl sulfone + 2 Reduced FMN + 2 Oxygen <=> Methanesulfonic acid + Formaldehyde + 2 FMN + 2 H2O (R10203, EC 1.14.14.35). Catalysed by dimethylsulfone monooxygenase: sfnG (N8J89_12480).
- Methanesulfonic acid <=> Sulfite. Methanesulfonic acid + Reduced FMN + Oxygen <=> FMN + Sulfite + H2O + Formaldehyde (R10206, EC 1.14.14.34, 1.14.14.5). Catalysed by FMN reductase: N8J89_01275, ssuE (N8J89_12495); alkanesulfonate monooxygenase: N8J89_12500.
- L-Methionine <=> Methanethiol. L-Methionine + H2O <=> Methanethiol + Ammonia + 2-Oxobutanoate (R00654, EC 4.4.1.11). Catalysed by methionine-gamma-lyase: N8J89_13760, N8J89_29060.
- Cob(I)yrinate a,c diamide <=> Adenosyl cobyrinate a,c diamide. Cob(I)yrinate a,c diamide + ATP <=> Adenosyl cobyrinate a,c diamide + Triphosphate (R05220, EC 2.5.1.17). Catalysed by cob(I)alamin adenosyltransferase: N8J89_35160; cob(I)alamin adenosyltransferase: cobO.
- 1-(5'-Phosphoribosyl)-5-amino-4-imidazolecarboxamide <=> 5-Amino-4-imidazolecarboxyamide. 1-(5'-Phosphoribosyl)-5-amino-4-imidazolecarboxamide + Diphosphate <=> 5-Amino-4-imidazolecarboxyamide + 5-Phospho-alpha-D-ribose 1-diphosphate (R04378, EC 2.4.2.7). Catalysed by adenine phosphoribosyltransferase: N8J89_28970.
- Hypoxanthine <=> Deoxyinosine. Deoxyinosine + Orthophosphate <=> Hypoxanthine + 2-Deoxy-D-ribose 1-phosphate (R02748, EC 2.4.2.1). Catalysed by purine-nucleoside phosphorylase: N8J89_04275.
- IMP <=> Hypoxanthine. IMP + Diphosphate <=> Hypoxanthine + 5-Phospho-alpha-D-ribose 1-diphosphate (R01132, EC 2.4.2.8). Catalysed by hypoxanthine phosphoribosyltransferase: hpt.
- IMP <=> GMP. IMP + Ammonia + NADP+ <=> GMP + NADPH + H+ (R01134, EC 1.7.1.7). Catalysed by GMP reductase: N8J89_37095.
- Dimethylallyl diphosphate <=> tRNA containing 6-isopentenyladenosine. Dimethylallyl diphosphate + tRNA adenine <=> Diphosphate + tRNA containing 6-isopentenyladenosine (R01122, EC 2.5.1.75). Catalysed by tRNA dimethylallyltransferase: miaA (N8J89_09895).
- 3-Methyl-2-oxobutanoic acid <=> [Dihydrolipoyllysine-residue (2-methylpropanoyl)transferase] S-(2-methylpropanoyl)dihydrolipoyllysine. 3-Methyl-2-oxobutanoic acid + Enzyme N6-(lipoyl)lysine <=> [Dihydrolipoyllysine-residue (2-methylpropanoyl)transferase] S-(2-methylpropanoyl)dihydrolipoyllysine + CO2 (R01701, EC 1.2.4.4). Catalysed by 2-oxoisovalerate dehydrogenase E1 component subunit alpha: pdhA; 2-oxoisovalerate dehydrogenase E1 component subunit beta: N8J89_15880, N8J89_30730, N8J89_40935; 2-oxoisovalerate dehydrogenase E1 component: N8J89_27065.
- 2-Oxobutanoate <=> 2-(alpha-Hydroxypropyl)thiamine diphosphate. 2-Oxobutanoate + Thiamin diphosphate <=> 2-(alpha-Hydroxypropyl)thiamine diphosphate + CO2 (R10996, EC 1.2.4.4). Catalysed by 2-oxoisovalerate dehydrogenase E1 component subunit alpha: pdhA; 2-oxoisovalerate dehydrogenase E1 component subunit beta: N8J89_15880, N8J89_30730, N8J89_40935; 2-oxoisovalerate dehydrogenase E1 component: N8J89_27065.
- 2-(alpha-Hydroxypropyl)thiamine diphosphate <=> Enzyme N6-(S-propyldihydrolipoyl)lysine. 2-(alpha-Hydroxypropyl)thiamine diphosphate + Enzyme N6-(lipoyl)lysine <=> Enzyme N6-(S-propyldihydrolipoyl)lysine + Thiamin diphosphate (R10997, EC 1.2.4.4). Catalysed by 2-oxoisovalerate dehydrogenase E1 component subunit alpha: pdhA; 2-oxoisovalerate dehydrogenase E1 component subunit beta: N8J89_15880, N8J89_30730, N8J89_40935; 2-oxoisovalerate dehydrogenase E1 component: N8J89_27065.
- (S)-3-Methyl-2-oxopentanoic acid <=> [Dihydrolipoyllysine-residue (2-methylpropanoyl)transferase] S-(2-methylbutanoyl)dihydrolipoyllysine. (S)-3-Methyl-2-oxopentanoic acid + Enzyme N6-(lipoyl)lysine <=> [Dihydrolipoyllysine-residue (2-methylpropanoyl)transferase] S-(2-methylbutanoyl)dihydrolipoyllysine + CO2 (R04225, EC 1.2.4.4). Catalysed by 2-oxoisovalerate dehydrogenase E1 component subunit alpha: pdhA; 2-oxoisovalerate dehydrogenase E1 component subunit beta: N8J89_15880, N8J89_30730, N8J89_40935; 2-oxoisovalerate dehydrogenase E1 component: N8J89_27065.
- (S)-2-Methylbutanoyl-CoA <=> [Dihydrolipoyllysine-residue (2-methylpropanoyl)transferase] S-(2-methylbutanoyl)dihydrolipoyllysine. (S)-2-Methylbutanoyl-CoA + Enzyme N6-(dihydrolipoyl)lysine <=> CoA + [Dihydrolipoyllysine-residue (2-methylpropanoyl)transferase] S-(2-methylbutanoyl)dihydrolipoyllysine (R03174, EC 2.3.1.168). Catalysed by 2-oxoisovalerate dehydrogenase E2 component (dihydrolipoyl transacylase): N8J89_15885, N8J89_30735, N8J89_40940.
- alpha-D-Glucose <=> D-Fructose (R00878, EC 5.3.1.5). Catalysed by xylose isomerase: xylA (N8J89_04295).
- D-Fructose <=> D-Fructose 6-phosphate. ATP + D-Fructose <=> ADP + D-Fructose 6-phosphate (R00760, EC 2.7.1.4). Catalysed by fructokinase: N8J89_02910.
- D-Fructose 1-phosphate <=> Glycerone phosphate. D-Fructose 1-phosphate <=> Glycerone phosphate + D-Glyceraldehyde (R02568, EC 4.1.2.13). Catalysed by fructose-bisphosphate aldolase, class II: N8J89_14610, fbaA.
- D-Fructose 1-phosphate <=> D-Fructose 1,6-bisphosphate. ATP + D-Fructose 1-phosphate <=> ADP + D-Fructose 1,6-bisphosphate (R13203, EC 2.7.1.56). Catalysed by 1-phosphofructokinase: N8J89_22910, N8J89_39325.
- alpha-D-Glucose <=> beta-D-Glucose (R01602, EC 5.1.3.3). Catalysed by aldose 1-epimerase: N8J89_02890, N8J89_22525, N8J89_24085.
- beta-D-Glucose <=> beta-D-Glucose 6-phosphate. ATP + beta-D-Glucose <=> ADP + beta-D-Glucose 6-phosphate (R01600, EC 2.7.1.2). Catalysed by glucokinase: N8J89_09440, N8J89_40850, N8J89_41050.
- beta-D-Glucose <=> beta-D-Glucose 6-phosphate. Polyphosphate + beta-D-Glucose <=> Polyphosphate + beta-D-Glucose 6-phosphate (R02187, EC 2.7.1.63). Catalysed by polyphosphate glucokinase: N8J89_10695.
- alpha-D-Glucose 6-phosphate <=> alpha-D-Glucose. Protein N(pi)-phospho-L-histidine + D-Glucose <=> Protein histidine + alpha-D-Glucose 6-phosphate (R02738, EC 2.7.1.199). Catalysed by sugar PTS system EIIA component: N8J89_28660.
- CTP <=> CMP. CTP + H2O <=> CMP + Diphosphate (R00515, EC 3.6.1.-). Catalysed by nucleoside triphosphate pyrophosphatase: N8J89_04425.
- CMP <=> Cytidine. CMP + H2O <=> Cytidine + Orthophosphate (R00511, EC 3.1.3.5). Catalysed by 5'-nucleotidase: N8J89_00950; 5'-nucleotidase: N8J89_02630; 5'/3'-nucleotidase: N8J89_22905.
- Cytidine <=> Uridine. Cytidine + H2O <=> Uridine + Ammonia (R01878, EC 3.5.4.5). Catalysed by cytidine deaminase: N8J89_04155.
- Uracil <=> Cytosine. Cytosine + H2O <=> Uracil + Ammonia (R00974, EC 3.5.4.1). Catalysed by cytosine/creatinine deaminase: N8J89_23425.
- Uracil <=> Pseudouridine 5'-phosphate. Uracil + D-Ribose 5-phosphate <=> Pseudouridine 5'-phosphate + H2O (R01055, EC 4.2.1.70). Catalysed by pseudouridylate synthase: N8J89_10585.
- CDP <=> CMP. ATP + CMP <=> ADP + CDP (R00512, EC 2.7.4.25). Catalysed by CMP/dCMP kinase: cmk (N8J89_12555).
- dCTP <=> dUTP. dCTP + H2O <=> dUTP + Ammonia (R02325, EC 3.5.4.13). Catalysed by dCTP deaminase: dcd (N8J89_40640).
- dUDP <=> dUMP. ATP + dUMP <=> ADP + dUDP (R02098, EC 2.7.4.9). Catalysed by dTMP kinase: N8J89_01570, N8J89_04870.
- L-Lysine <=> (3S)-3,6-Diaminohexanoate (R00461, EC 5.4.3.2). Catalysed by lysine 2,3-aminomutase: N8J89_23675.
- (3S)-3,6-Diaminohexanoate <=> (3S,5S)-3,5-Diaminohexanoate (R03275, EC 5.4.3.3). Catalysed by beta-lysine 5,6-aminomutase alpha subunit: N8J89_23660; beta-lysine 5,6-aminomutase beta subunit: N8J89_23655.
- (3S,5S)-3,5-Diaminohexanoate <=> (S)-5-Amino-3-oxohexanoic acid. (3S,5S)-3,5-Diaminohexanoate + H2O + NAD+ <=> (S)-5-Amino-3-oxohexanoic acid + Ammonia + NADH + H+ (R03349, EC 1.4.1.11). Catalysed by L-erythro-3,5-diaminohexanoate dehydrogenase: N8J89_23670.
- (S)-5-Amino-3-oxohexanoic acid <=> L-3-Aminobutyryl-CoA. (S)-5-Amino-3-oxohexanoic acid + Acetyl-CoA <=> L-3-Aminobutyryl-CoA + Acetoacetate (R10564, EC 2.3.1.247). Catalysed by 3-keto-5-aminohexanoate cleavage enzyme: N8J89_40045.
- L-3-Aminobutyryl-CoA <=> Crotonoyl-CoA. L-3-Aminobutyryl-CoA <=> Crotonoyl-CoA + Ammonia (R03030, EC 4.3.1.14). Catalysed by 3-aminobutyryl-CoA ammonia-lyase: N8J89_23650.
- D-Lysine <=> (2R,5S)-2,5-Diaminohexanoate (R02852, EC 5.4.3.3). Catalysed by beta-lysine 5,6-aminomutase alpha subunit: N8J89_23660; beta-lysine 5,6-aminomutase beta subunit: N8J89_23655.
- L-Serine <=> D-Serine (R00589, EC 5.1.1.10). Catalysed by amino-acid racemase: N8J89_22155.
- L-Serine <=> Dehydroalanine. L-Serine <=> Dehydroalanine + H2O (R00590, EC 4.3.1.17). Catalysed by L-serine dehydratase: N8J89_06805.
- L-Serine <=> L-Cysteine. L-Serine + Hydrogen sulfide <=> L-Cysteine + H2O (R00891, EC 4.2.1.22). Catalysed by cystathionine beta-synthase: N8J89_37270.
- L-Serine <=> 5,10-Methylenetetrahydromethanopterin. L-Serine + 5,6,7,8-Tetrahydromethanopterin <=> 5,10-Methylenetetrahydromethanopterin + Glycine + H2O (R09099, EC 2.1.2.1). Catalysed by glycine hydroxymethyltransferase: N8J89_05960, N8J89_33420.
- D-Glycerate <=> 2-Hydroxy-3-oxopropanoate. D-Glycerate + NAD+ <=> 2-Hydroxy-3-oxopropanoate + NADH + H+ (R01745, EC 1.1.1.60). Catalysed by 2-hydroxy-3-oxopropionate reductase: N8J89_14770, N8J89_32670.
- D-Glycerate <=> 2-Hydroxy-3-oxopropanoate. D-Glycerate + NADP+ <=> 2-Hydroxy-3-oxopropanoate + NADPH + H+ (R01747, EC 1.1.1.60). Catalysed by 2-hydroxy-3-oxopropionate reductase: N8J89_14770, N8J89_32670.
- Chitin <=> N-Acetyl-D-glucosamine. Chitin + H2O <=> N-Acetyl-D-glucosamine + Chitin (R01206, EC 3.2.1.14). Catalysed by chitinase: N8J89_03130, N8J89_04235, N8J89_04240, N8J89_13330, N8J89_19185, N8J89_19190, N8J89_30125, N8J89_32230, N8J89_35760.
- Chitosan <=> D-Glucosaminide. Chitosan + H2O <=> D-Glucosaminide + Chitosan (R02833, EC 3.2.1.132). Catalysed by chitosanase: N8J89_12605.
- Chitin <=> Chitobiose. Chitin + H2O <=> Chitobiose + Chitin (R02334, EC 3.2.1.14). Catalysed by chitinase: N8J89_03130, N8J89_04235, N8J89_04240, N8J89_13330, N8J89_19185, N8J89_19190, N8J89_30125, N8J89_32230, N8J89_35760.
- Chitobiose <=> N-Acetyl-D-glucosamine. Chitobiose + H2O <=> 2 N-Acetyl-D-glucosamine (R00022, EC 3.2.1.52). Catalysed by beta-N-acetylhexosaminidase: N8J89_01475, N8J89_02300; hexosaminidase: N8J89_02475, N8J89_05760, N8J89_31695.
- Uroporphyrinogen I <=> Coproporphyrinogen I. Uroporphyrinogen I <=> Coproporphyrinogen I + 4 CO2 (R04972, EC 4.1.1.37). Catalysed by uroporphyrinogen decarboxylase: hemE.
- Protoporphyrin <=> Magnesium protoporphyrin. ATP + Protoporphyrin + Magnesium cation + H2O <=> ADP + Orthophosphate + Magnesium protoporphyrin + 2 H+ (R03877, EC 6.6.1.1). Catalysed by magnesium chelatase subunit D: N8J89_33325; magnesium chelatase subunit I: N8J89_22085.
- Heme <=> Heme O. Heme + H2O + trans,trans-Farnesyl diphosphate <=> Heme O + Diphosphate (R07411, EC 2.5.1.141). Catalysed by heme o synthase: N8J89_14265.
- Heme O <=> Heme A. Heme O + H2O + 2 Acceptor <=> Heme A + 2 Reduced acceptor (R07412, EC 1.17.99.9). Catalysed by heme a synthase: N8J89_14320.
- Heme <=> Biliverdin. Heme + 6 Reduced ferredoxin + 3 Oxygen + 6 H+ <=> Biliverdin + Fe2+ + CO + 6 Oxidized ferredoxin + 3 H2O (R11579, EC 1.14.15.20). Catalysed by heme oxygenase (biliverdin-producing, ferredoxin): N8J89_29160.
- Hydroxyproline <=> L-1-Pyrroline-3-hydroxy-5-carboxylate. Hydroxyproline + NAD+ <=> L-1-Pyrroline-3-hydroxy-5-carboxylate + NADH + H+ (R03291, EC 1.5.1.2). Catalysed by pyrroline-5-carboxylate reductase: proC.
- Hydroxyproline <=> L-1-Pyrroline-3-hydroxy-5-carboxylate. Hydroxyproline + NADP+ <=> L-1-Pyrroline-3-hydroxy-5-carboxylate + NADPH + H+ (R03293, EC 1.5.1.2). Catalysed by pyrroline-5-carboxylate reductase: proC.
- L-Proline <=> D-Proline (R01255, EC 5.1.1.4). Catalysed by proline racemase: N8J89_29280.
- UMP <=> UTP. UTP + H2O <=> UMP + Diphosphate (R00662, EC 3.6.1.-). Catalysed by nucleoside triphosphate pyrophosphatase: N8J89_04425.
- UMP <=> Uridine. UMP + H2O <=> Uridine + Orthophosphate (R00963, EC 3.1.3.5). Catalysed by 5'-nucleotidase: N8J89_00950; 5'-nucleotidase: N8J89_02630; 5'/3'-nucleotidase: N8J89_22905.
- UMP <=> Uracil. UMP + Diphosphate <=> Uracil + 5-Phospho-alpha-D-ribose 1-diphosphate (R00966, EC 2.4.2.9). Catalysed by uracil phosphoribosyltransferase: upp (N8J89_04230); pyrimidine operon attenuation protein / uracil phosphoribosyltransferase: pyrR (N8J89_28580).
- Thiamin diphosphate <=> Thiamin monophosphate. Thiamin diphosphate + H2O <=> Thiamin monophosphate + Orthophosphate (R00615, EC 3.6.1.-). Catalysed by ribosome biogenesis GTPase / thiamine phosphate phosphatase: rsgA.
- Thiamin diphosphate <=> Thiamin triphosphate. Thiamin diphosphate + ADP <=> Thiamin triphosphate + AMP (R11319, EC 2.7.4.3). Catalysed by adenylate kinase: N8J89_38350.
- 1-Phosphatidyl-D-myo-inositol <=> Inositol 1-phosphate. 1-Phosphatidyl-D-myo-inositol + H2O <=> Inositol 1-phosphate + 1,2-Diacyl-sn-glycerol (R03332, EC 3.1.4.3). Catalysed by phospholipase C: N8J89_06530.
- Inositol 1-phosphate <=> myo-Inositol. Inositol 1-phosphate + H2O <=> myo-Inositol + Orthophosphate (R01185, EC 3.1.3.25). Catalysed by myo-inositol-1(or 4)-monophosphatase: N8J89_10700, N8J89_37680, N8J89_38905.
- myo-Inositol <=> 2,4,6/3,5-Pentahydroxycyclohexanone. myo-Inositol + NAD+ <=> 2,4,6/3,5-Pentahydroxycyclohexanone + NADH + H+ (R01183, EC 1.1.1.18). Catalysed by myo-inositol 2-dehydrogenase / D-chiro-inositol 1-dehydrogenase: N8J89_40140.
- 2,4,6/3,5-Pentahydroxycyclohexanone <=> 3D-3,5/4-Trihydroxycyclohexane-1,2-dione. 2,4,6/3,5-Pentahydroxycyclohexanone <=> 3D-3,5/4-Trihydroxycyclohexane-1,2-dione + H2O (R02782, EC 4.2.1.44). Catalysed by inosose dehydratase: N8J89_40135.
- 3D-3,5/4-Trihydroxycyclohexane-1,2-dione <=> 5-Deoxy-D-glucuronate. 3D-3,5/4-Trihydroxycyclohexane-1,2-dione + H2O <=> 5-Deoxy-D-glucuronate (R08603, EC 3.7.1.22). Catalysed by 3D-(3,5/4)-trihydroxycyclohexane-1,2-dione acylhydrolase (decyclizing): iolD (N8J89_40100).
- 5-Deoxy-D-glucuronate <=> 2-Deoxy-5-keto-D-gluconic acid (R08503, EC 5.3.1.30). Catalysed by 5-deoxy-glucuronate isomerase: iolB (N8J89_40105).
- 1-Phosphatidyl-D-myo-inositol <=> Phosphatidyl-myo-inositol monomannoside. GDP-D-mannose + 1-Phosphatidyl-D-myo-inositol <=> GDP + Phosphatidyl-myo-inositol monomannoside (R12038, EC 2.4.1.345). Catalysed by phosphatidyl-myo-inositol alpha-mannosyltransferase: N8J89_29120.
- Triacylated phosphatidyl-myo-inositol monomannoside <=> Triacylated phosphatidyl-myo-inositol dimannoside. GDP-D-mannose + Triacylated phosphatidyl-myo-inositol monomannoside <=> GDP + Triacylated phosphatidyl-myo-inositol dimannoside (R12041, EC 2.4.1.346). Catalysed by phosphatidyl-myo-inositol dimannoside synthase: N8J89_09380.
- Triacylated phosphatidyl-myo-inositol dimannoside <=> Triacylated phosphatidyl-myo-inositol trimannoside. GDP-D-mannose + Triacylated phosphatidyl-myo-inositol dimannoside <=> GDP + Triacylated phosphatidyl-myo-inositol trimannoside (R11994, EC 2.4.1.-). Catalysed by alpha-1,6-mannosyltransferase: N8J89_38895.
- Phosphatidyl-myo-inositol monomannoside <=> Phosphatidyl-myo-inositol dimannoside. GDP-D-mannose + Phosphatidyl-myo-inositol monomannoside <=> GDP + Phosphatidyl-myo-inositol dimannoside (R12040, EC 2.4.1.346). Catalysed by phosphatidyl-myo-inositol dimannoside synthase: N8J89_09380.
- Menaquinone <=> Menaquinol. Menaquinone + H+ + NADH <=> Menaquinol + NAD+ (R02964, EC 1.6.5.2). Catalysed by NAD(P)H dehydrogenase (quinone): wrbA (N8J89_36795); NAD(P)H dehydrogenase (quinone): N8J89_23585, N8J89_28885.
- 4-Hydroxybenzoate <=> 3,4-Dihydroxybenzoate. 4-Hydroxybenzoate + Oxygen + NADPH + H+ <=> 3,4-Dihydroxybenzoate + NADP+ + H2O (R01298, EC 1.14.13.2). Catalysed by p-hydroxybenzoate 3-monooxygenase: N8J89_15160, N8J89_22950.
- 2-Polyprenyl-6-methoxy-1,4-benzoquinone <=> 2-Polyprenyl-3-methyl-6-methoxy-1,4-benzoquinone. 2-Polyprenyl-6-methoxy-1,4-benzoquinone + S-Adenosyl-L-methionine <=> 2-Polyprenyl-3-methyl-6-methoxy-1,4-benzoquinone + S-Adenosyl-L-homocysteine (R08774). Catalysed by demethylmenaquinone methyltransferase / 2-methoxy-6-polyprenyl-1,4-benzoquinol methylase: N8J89_12985, N8J89_38890.
- Links Ubiquinol and Ubiquinone. 2 Ubiquinol + Oxygen + 4 H+ <=> 2 Ubiquinone + 2 H2O + 4 H+ (R11325, EC 7.1.1.7). Catalysed by cytochrome bd ubiquinol oxidase subunit I: N8J89_40970; cytochrome bd ubiquinol oxidase subunit II: cydB (N8J89_40965).
- meso-2,6-Diaminoheptanedioate <=> UDP-N-acetylmuramoyl-L-alanyl-gamma-D-glutamyl-meso-2,6-diaminopimelate. ATP + UDP-N-acetylmuramoyl-L-alanyl-D-glutamate + meso-2,6-Diaminoheptanedioate <=> ADP + Orthophosphate + UDP-N-acetylmuramoyl-L-alanyl-gamma-D-glutamyl-meso-2,6-diaminopimelate (R02788, EC 6.3.2.13). Catalysed by UDP-N-acetylmuramoyl-L-alanyl-D-glutamate--2,6-diaminopimelate ligase: N8J89_09935.
- UDP-N-acetylmuramoyl-L-alanyl-gamma-D-glutamyl-meso-2,6-diaminopimelate <=> UDP-N-acetylmuramoyl-L-alanyl-D-glutamyl-6-carboxy-L-lysyl-D-alanyl-D-alanine. ATP + UDP-N-acetylmuramoyl-L-alanyl-gamma-D-glutamyl-meso-2,6-diaminopimelate + D-Alanyl-D-alanine <=> ADP + Orthophosphate + UDP-N-acetylmuramoyl-L-alanyl-D-glutamyl-6-carboxy-L-lysyl-D-alanyl-D-alanine (R04617, EC 6.3.2.10). Catalysed by UDP-N-acetylmuramoyl-tripeptide--D-alanyl-D-alanine ligase: N8J89_09940.
- UDP-N-acetylmuramoyl-L-alanyl-D-glutamyl-6-carboxy-L-lysyl-D-alanyl-D-alanine <=> Undecaprenyl-diphospho-N-acetylmuramoyl-L-alanyl-D-glutamyl-meso-2,6-diaminopimeloyl-D-alanyl-D-alanine. UDP-N-acetylmuramoyl-L-alanyl-D-glutamyl-6-carboxy-L-lysyl-D-alanyl-D-alanine + di-trans,poly-cis-Undecaprenyl phosphate <=> UMP + Undecaprenyl-diphospho-N-acetylmuramoyl-L-alanyl-D-glutamyl-meso-2,6-diaminopimeloyl-D-alanyl-D-alanine (R05630, EC 2.7.8.13). Catalysed by phospho-N-acetylmuramoyl-pentapeptide-transferase: mraY (N8J89_09945).
- Undecaprenyl-diphospho-N-acetylmuramoyl-L-alanyl-D-glutamyl-meso-2,6-diaminopimeloyl-D-alanyl-D-alanine <=> Undecaprenyl-diphospho-N-acetylmuramoyl-(N-acetylglucosamine)-L-alanyl-D-glutamyl-meso-2,6-diaminopimeloyl-D-alanyl-D-alanine. Undecaprenyl-diphospho-N-acetylmuramoyl-L-alanyl-D-glutamyl-meso-2,6-diaminopimeloyl-D-alanyl-D-alanine + UDP-N-acetyl-alpha-D-glucosamine <=> Undecaprenyl-diphospho-N-acetylmuramoyl-(N-acetylglucosamine)-L-alanyl-D-glutamyl-meso-2,6-diaminopimeloyl-D-alanyl-D-alanine + UDP (R05032, EC 2.4.1.227). Catalysed by UDP-N-acetylglucosamine--N-acetylmuramyl-(pentapeptide) pyrophosphoryl-undecaprenol N-acetylglucosamine transferase: murG (N8J89_09960).
- Sucrose <=> D-Glucose + D-Fructose. Sucrose + H2O <=> D-Fructose + D-Glucose (R00801, EC 3.2.1.20). Catalysed by alpha-glucosidase: N8J89_06730, N8J89_12255, N8J89_29780.
- UDP-glucose <=> alpha,alpha'-Trehalose 6-phosphate. UDP-glucose + alpha-D-Glucose 6-phosphate <=> UDP + alpha,alpha'-Trehalose 6-phosphate (R02737, EC 2.4.1.15). Catalysed by trehalose 6-phosphate synthase: N8J89_02115.
- Cellulose <=> Cellobiose. Cellulose + H2O <=> Cellulose + Cellobiose (R02886, EC 3.2.1.91). Catalysed by cellulose 1,4-beta-cellobiosidase: N8J89_16990, N8J89_17000.
- Cellobiose <=> D-Glucose. Cellobiose + H2O <=> 2 D-Glucose (R00306, EC 3.2.1.21). Catalysed by beta-glucosidase: N8J89_07275, N8J89_11385, N8J89_12990, N8J89_17230, N8J89_17440, N8J89_35530; beta-glucosidase: N8J89_00175, N8J89_17010, N8J89_23160, N8J89_28160.
- Cellulose <=> Cellodextrin. Cellulose + H2O <=> Cellulose + Cellodextrin (R11307, EC 3.2.1.4). Catalysed by endoglucanase: N8J89_05850, N8J89_08040, N8J89_08555, N8J89_09470, N8J89_15380, N8J89_15825, N8J89_18500, N8J89_19610, N8J89_34530.
- Cellodextrin <=> Cellobiose. Cellodextrin + (n-2) H2O <=> (n-2) D-Glucose + Cellobiose (R02887, EC 3.2.1.21). Catalysed by beta-glucosidase: N8J89_07275, N8J89_11385, N8J89_12990, N8J89_17230, N8J89_17440, N8J89_35530; beta-glucosidase: N8J89_00175, N8J89_17010, N8J89_23160, N8J89_28160.
- Cellodextrin <=> Cellobiose (R11308, EC 3.2.1.4, 3.2.1.91). Catalysed by endoglucanase: N8J89_05850, N8J89_08040, N8J89_08555, N8J89_09470, N8J89_15380, N8J89_15825, N8J89_18500, N8J89_19610, N8J89_34530; cellulose 1,4-beta-cellobiosidase: N8J89_16990, N8J89_17000.
- beta-D-Glucoside <=> D-Glucose. beta-D-Glucoside + H2O <=> D-Glucose + ROH (R03527, EC 3.2.1.21). Catalysed by beta-glucosidase: N8J89_07275, N8J89_11385, N8J89_12990, N8J89_17230, N8J89_17440, N8J89_35530; beta-glucosidase: N8J89_00175, N8J89_17010, N8J89_23160, N8J89_28160.
- D-Glucuronolactone <=> D-Glucarate. D-Glucuronolactone + NAD+ + 2 H2O <=> D-Glucarate + NADH + H+ (R02957, EC 1.2.1.3). Catalysed by aldehyde dehydrogenase (NAD+): N8J89_04220, N8J89_13260.
- D-Glucarate <=> 5-Dehydro-4-deoxy-D-glucarate. D-Glucarate <=> 5-Dehydro-4-deoxy-D-glucarate + H2O (R02752, EC 4.2.1.40). Catalysed by glucarate dehydratase: N8J89_10490.
- 5-Dehydro-4-deoxy-D-glucarate <=> 2,5-Dioxopentanoate. 5-Dehydro-4-deoxy-D-glucarate <=> 2,5-Dioxopentanoate + H2O + CO2 (R02279, EC 4.2.1.41). Catalysed by 5-dehydro-4-deoxyglucarate dehydratase: N8J89_10485.
- 2,5-Dioxopentanoate <=> 2-Oxoglutarate. 2,5-Dioxopentanoate + NAD+ + H2O <=> 2-Oxoglutarate + NADH + H+ (R11768, EC 1.2.1.-). Catalysed by alpha-ketoglutaric semialdehyde dehydrogenase: N8J89_27010, N8J89_29275.
- D-Glucarate <=> 2-Dehydro-3-deoxy-D-glucarate. D-Glucarate <=> 2-Dehydro-3-deoxy-D-glucarate + H2O (R08056, EC 4.2.1.40). Catalysed by glucarate dehydratase: N8J89_10490.
- 3-Dehydro-L-gulonate <=> 3-Dehydro-L-gulonate 6-phosphate. 3-Dehydro-L-gulonate + ATP <=> 3-Dehydro-L-gulonate 6-phosphate + ADP (R07127, EC 2.7.1.53). Catalysed by L-xylulokinase: N8J89_39315.
- L-Xylulose <=> L-Xylulose 5-phosphate. ATP + L-Xylulose <=> ADP + L-Xylulose 5-phosphate (R01901, EC 2.7.1.53). Catalysed by L-xylulokinase: N8J89_39315.
- L-Xylulose <=> L-Xylulose 1-phosphate. ATP + L-Xylulose <=> ADP + L-Xylulose 1-phosphate (R01902, EC 2.7.1.5). Catalysed by rhamnulokinase: N8J89_25255.
- L-Arabinose <=> L-Ribulose (R01761, EC 5.3.1.4). Catalysed by L-arabinose isomerase: araA (N8J89_16065).
- O-Succinyl-L-homoserine <=> 2-Oxobutanoate. O-Succinyl-L-homoserine + H2O <=> 2-Oxobutanoate + Succinate + Ammonia (R00999, EC 2.5.1.48). Catalysed by cystathionine gamma-synthase: N8J89_37260.
- O-Succinyl-L-homoserine <=> L-Homocysteine. O-Succinyl-L-homoserine + Hydrogen sulfide <=> L-Homocysteine + Succinate (R01288, EC 2.5.1.48). Catalysed by cystathionine gamma-synthase: N8J89_37260.
- Indole-3-acetaldehyde <=> Indole-3-acetate. Indole-3-acetaldehyde + NAD+ + H2O <=> Indole-3-acetate + NADH + H+ (R02678, EC 1.2.1.3). Catalysed by aldehyde dehydrogenase (NAD+): N8J89_04220, N8J89_13260.
- (Indol-3-yl)acetamide <=> Indole-3-acetate. (Indol-3-yl)acetamide + H2O <=> Indole-3-acetate + Ammonia (R03096, EC 3.5.1.4). Catalysed by amidase: N8J89_08920, N8J89_20490, N8J89_24680, N8J89_26550.
- 3-Oxoadipate <=> 2-Maleylacetate. 3-Oxoadipate + NAD+ <=> 2-Maleylacetate + NADH + H+ (R02988, EC 1.3.1.32). Catalysed by maleylacetate reductase: N8J89_15195.
- 3-Oxoadipate <=> 2-Maleylacetate. 3-Oxoadipate + NADP+ <=> 2-Maleylacetate + NADPH + H+ (R02989, EC 1.3.1.32). Catalysed by maleylacetate reductase: N8J89_15195.
- L-Formylkynurenine <=> Formylanthranilate. L-Formylkynurenine + H2O <=> Formylanthranilate + L-Alanine (R03936, EC 3.7.1.3). Catalysed by kynureninase: kynU.
- Anthranilate <=> L-Kynurenine. L-Kynurenine + H2O <=> Anthranilate + L-Alanine (R00987, EC 3.7.1.3). Catalysed by kynureninase: kynU.
- 3-Hydroxyanthranilate <=> Cinnavalininate. 2 3-Hydroxyanthranilate + 4 Oxygen <=> Cinnavalininate + 2 Superoxide + 2 Hydrogen peroxide + 2 H+ (R02670, EC 1.11.1.21, 1.11.1.6). Catalysed by catalase: N8J89_30915, N8J89_35790; catalase-peroxidase: katG.
- Nicotinate D-ribonucleotide <=> Nicotinate. Nicotinate D-ribonucleotide + Diphosphate + ADP + Orthophosphate <=> Nicotinate + 5-Phospho-alpha-D-ribose 1-diphosphate + ATP + H2O + H+ (R01724, EC 6.3.4.21). Catalysed by nicotinate phosphoribosyltransferase: N8J89_35485.
- Nicotinate <=> Nicotinamide. Nicotinamide + H2O <=> Nicotinate + Ammonia (R01268, EC 3.5.1.19). Catalysed by nicotinamidase/pyrazinamidase: N8J89_35490.
- Nicotinate D-ribonucleotide <=> Deamino-NAD+. Deamino-NAD+ + H2O <=> AMP + Nicotinate D-ribonucleotide (R03004, EC 3.6.1.22). Catalysed by NAD+ diphosphatase: nudC (N8J89_21035), nudC (N8J89_36075).
- Nicotinate D-ribonucleotide <=> Nicotinate D-ribonucleoside. Nicotinate D-ribonucleotide + H2O <=> Nicotinate D-ribonucleoside + Orthophosphate (R03346, EC 3.1.3.5). Catalysed by 5'-nucleotidase: N8J89_00950; 5'-nucleotidase: N8J89_02630; 5'/3'-nucleotidase: N8J89_22905.
- Nicotinate D-ribonucleoside <=> Nicotinate. Nicotinate D-ribonucleoside + Orthophosphate <=> Nicotinate + alpha-D-Ribose 1-phosphate + H+ (R02295, EC 2.4.2.1). Catalysed by purine-nucleoside phosphorylase: N8J89_04275.
- NAD+ <=> NADP+. ATP + NAD+ <=> ADP + NADP+ (R00104, EC 2.7.1.23). Catalysed by NAD+ kinase: N8J89_31785.
- NAD+ <=> Nicotinamide. NAD+ + Histone N6-acetyl-L-lysine + H2O <=> Nicotinamide + Histone-L-lysine + O-Acetyl-ADP-ribose + H+ (R10633, EC 2.3.1.286). Catalysed by NAD-dependent protein deacetylase/lipoamidase: N8J89_09010.
- NAD+ <=> Nicotinamide. NAD+ + Protein N6-acetyl-L-lysine + H2O <=> Nicotinamide + Protein lysine + O-Acetyl-ADP-ribose + H+ (R10634, EC 2.3.1.286). Catalysed by NAD-dependent protein deacetylase/lipoamidase: N8J89_09010.
- NAD+ <=> NADP+. NADPH + NAD+ + H+ <=> NADP+ + NADH + H+ (R13176, EC 7.1.1.1). Catalysed by proton-translocating NAD(P)+ transhydrogenase subunit alpha: N8J89_26725, N8J89_26730; proton-translocating NAD(P)+ transhydrogenase subunit beta: N8J89_26720.
- dGDP <=> dGTP. dGTP + Pyruvate <=> dGDP + Phosphoenolpyruvate (R01858, EC 2.7.1.40). Catalysed by pyruvate kinase: pyk.
- dGDP <=> dGMP. ATP + dGMP <=> ADP + dGDP (R02090, EC 2.7.4.8). Catalysed by guanylate kinase: gmk.
- dCDP <=> dCMP. ATP + dCMP <=> ADP + dCDP (R01665, EC 2.7.4.25). Catalysed by CMP/dCMP kinase: cmk.
- Links Enzyme N6-(lipoyl)lysine + 4-Methyl-2-oxopentanoate and [Dihydrolipoyllysine-residue (2-methylpropanoyl)transferase] S-(3-methylbutanoyl)dihydrolipoyllysine. 4-Methyl-2-oxopentanoate + Enzyme N6-(lipoyl)lysine <=> [Dihydrolipoyllysine-residue (2-methylpropanoyl)transferase] S-(3-methylbutanoyl)dihydrolipoyllysine + CO2 (R01702, EC 1.2.4.4). Catalysed by 2-oxoisovalerate dehydrogenase E1 component subunit alpha: pdhA; 2-oxoisovalerate dehydrogenase E1 component subunit beta: N8J89_15880, N8J89_30730, N8J89_40935; 2-oxoisovalerate dehydrogenase E1 component: N8J89_27065.
- 1,4-beta-D-Mannan <=> D-Mannose. 1,4-beta-D-Mannan + (n-1) H2O <=> n D-Mannose (R01332, EC 3.2.1.78). Catalysed by mannan endo-1,4-beta-mannosidase: N8J89_16995.
- L-Alanine <=> Pyruvate. L-Alanine + NAD+ + H2O <=> Pyruvate + Ammonia + NADH + H+ (R00396, EC 1.4.1.1). Catalysed by alanine dehydrogenase: ald (N8J89_11010), ald (N8J89_31755).
- L-Alanine <=> D-Alanine (R00401, EC 5.1.1.1). Catalysed by alanine racemase: alr (N8J89_38110).

Name of this pathway: Metabolic pathways - Crossiella sp. CA-258035
KEGG pathway cros01100
